One subsystem of Gut microbiome atlas model msp_0881, a genome-scale metabolic model of Haemophilus parainfluenzae (metagenomic species pangenome msp_0881): 16 reactions.
The model file names no subsystems; reactions are grouped by the subsystem or pathway that their identifiers have in BiGG, VMH, KEGG or MetaCyc, so a group may be only a fragment of its pathway.

1. beta-D-Glucoside glucohydrolase, EC 3.2.1.21
   H2O + CELB -> 2 beta-D-Glucose  (cytosol)

2. 1,4-beta-D-Glucan glucohydrolase, EC 3.2.1.74, 3.2.1.21
   H2O + CELB -> 2 D-Glucose  (cytosol)

3. Amylomaltase (maltotriose), EC 2.4.1.25
   Maltose + Amylotriose <-> D-Glucose + Maltotetraose  (cytosol)

4. Amylomaltase (maltotetraose), EC 2.4.1.25
   Maltose + Maltotetraose <-> D-Glucose + Maltopentaose  (cytosol)

5. Amylomaltase (maltopentaose), EC 2.4.1.25
   Maltose + Maltopentaose <-> D-Glucose + Maltohexaose  (cytosol)

6. beta-D-Glucose 1-phosphate 1,6-phosphomutase, EC 5.4.2.6
   beta-D-Glucose 1-phosphate <-> beta-D-Glucose 6-phosphate  (cytosol)

7. Protein-N(pai)-phosphohistidine:sugar N(pai)-phosphotransferase, EC 2.7.1.69
   H+ + Sucrose + Protein N-pros-phosphohistidine -> 6-Phosphosucrose + Protein histidine  (cytosol)

8. Sucrose 6-phosphate fructohydrolase, EC 3.2.1.26
   H2O + 6-Phosphosucrose -> D-glucose-6-phosphate + D-Fructose  (cytosol)

9. 1,4-alpha-D-Glucan:orthophosphate alpha-D-glucosyltransferase, EC 2.4.1.1
   Phosphate + H+ + Starch <-> Glucose-1-phosphate + Amylose  (cytosol)

10. ATP:alpha-D-glucose-1-phosphate adenyltransferase, EC 2.7.7.27
   ATP + Glucose-1-phosphate <-> PPi + ADPglucose  (cytosol)

11. Cyclomaltodextrin dextrin-hydrolase (decyclizing), EC 3.2.1.54
   H2O + Cyclomaltodextrin -> Maltodextrin  (cytosol)

12. D-Glucoside glucohydrolase, EC 3.2.1.21
   H2O + D-Glucoside -> D-Glucose + ROH  (cytosol)

13. 1,4-alpha-D-Glucan maltohydrolase, EC 3.2.1.2
   Starch -> 4 D-Glucose + Maltose  (cytosol)

14. Protein-N(pai)-phosphohistidine:sugar N(pai)-phosphotransferase, EC 2.7.1.69
   H+ + Maltose + Protein N-pros-phosphohistidine -> maltose-6-phosphate + Protein histidine  (cytosol)

15. Trehalose-6-phosphate phosphohydrolase, EC 3.1.3.12
   H2O + Trehalose 6-phosphate -> Phosphate + H+ + TRHL  (cytosol)

16. rxn11965, EC 2.7.1.69
   H+ + TRHL + Protein N-pros-phosphohistidine -> Trehalose 6-phosphate + Protein histidine  (cytosol)

Subsystem: Starch and sucrose metabolism